A KEGG organism pathway
Organism: Brachybacterium ginsengisoli (Prokaryotes > Bacteria > Actinomycetota > Brachybacterium) (part 4 of 6)
The steps and any description are KEGG's general ones. This genome's genes are matched to them by orthology.

Further reactions
  L-Leucine <=> 4-Methyl-2-oxopentanoate. L-Leucine + 2-Oxoglutarate <=> 4-Methyl-2-oxopentanoate + L-Glutamate (R01090, EC 2.6.1.42). Catalysed by branched-chain amino acid aminotransferase: CFK41_07260.
  4-Methyl-2-oxopentanoate + Thiamin diphosphate <=> 3-Methyl-1-hydroxybutyl-ThPP + CO2 (R07601, EC 1.2.4.4). Catalysed by 2-oxoisovalerate dehydrogenase E1 component subunit alpha: CFK41_03705; 2-oxoisovalerate dehydrogenase E1 component subunit beta: CFK41_03710.
  3-Methyl-1-hydroxybutyl-ThPP + Enzyme N6-(lipoyl)lysine <=> [Dihydrolipoyllysine-residue (2-methylpropanoyl)transferase] S-(3-methylbutanoyl)dihydrolipoyllysine + Thiamin diphosphate (R07602, EC 1.2.4.4). Catalysed by 2-oxoisovalerate dehydrogenase E1 component subunit alpha: CFK41_03705; 2-oxoisovalerate dehydrogenase E1 component subunit beta: CFK41_03710.
  [Dihydrolipoyllysine-residue (2-methylpropanoyl)transferase] S-(3-methylbutanoyl)dihydrolipoyllysine <=> 3-Methylbutanoyl-CoA + Enzyme N6-(dihydrolipoyl)lysine. 3-Methylbutanoyl-CoA + Enzyme N6-(dihydrolipoyl)lysine <=> CoA + [Dihydrolipoyllysine-residue (2-methylpropanoyl)transferase] S-(3-methylbutanoyl)dihydrolipoyllysine (R04097, EC 2.3.1.168). Catalysed by 2-oxoisovalerate dehydrogenase E2 component (dihydrolipoyl transacylase): CFK41_03715.
  L-Galactose <=> L-Galactono-1,4-lactone. L-Galactose + NAD+ <=> L-Galactono-1,4-lactone + NADH + H+ (R07675, EC 1.1.1.122). Catalysed by D-threo-aldose 1-dehydrogenase: CFK41_17000.
  Oxaloacetate <=> L-Aspartate. L-Aspartate + 2-Oxoglutarate <=> Oxaloacetate + L-Glutamate (R00355, EC 2.6.1.1). Catalysed by aspartate aminotransferase: CFK41_04470.
  Pyruvate <=> L-Alanine. L-Alanine + 2-Oxoglutarate <=> Pyruvate + L-Glutamate (R00258, EC 2.6.1.2). Catalysed by alanine-synthesizing transaminase: CFK41_13190.
  (6Z,9Z,12Z,15Z,18Z,21Z)-Tetracosahexaenoyl-CoA => (2E,6Z,9Z,12Z,15Z,18Z,21Z)-Tetracosaheptaenoyl-CoA. (6Z,9Z,12Z,15Z,18Z,21Z)-Tetracosahexaenoyl-CoA + Oxygen <=> (2E,6Z,9Z,12Z,15Z,18Z,21Z)-Tetracosaheptaenoyl-CoA + Hydrogen peroxide (R07934, EC 1.3.3.6). Catalysed by acyl-CoA oxidase: CFK41_04775.
  (6Z,9Z,12Z,15Z,18Z)-Tetracosapentaenoyl-CoA => (2E,6Z,9Z,12Z,15Z,18Z)-Tetracosahexaenoyl-CoA. (6Z,9Z,12Z,15Z,18Z)-Tetracosapentaenoyl-CoA + Oxygen <=> (2E,6Z,9Z,12Z,15Z,18Z)-Tetracosahexaenoyl-CoA + Hydrogen peroxide (R07950, EC 1.3.3.6). Catalysed by acyl-CoA oxidase: CFK41_04775.
  Anthraniloyl-CoA <=> 2-Methylquinolin-4-ol. Anthraniloyl-CoA + 2 Malonyl-CoA <=> 2-Methylquinolin-4-ol + 3 CO2 + 3 CoA (R12049, EC 2.3.1.-). Catalysed by acyl carrier protein: CFK41_08380.
  Indoleglycerol phosphate <=> Indole. Indoleglycerol phosphate <=> Indole + D-Glyceraldehyde 3-phosphate (R02340, EC 4.2.1.20). Catalysed by tryptophan synthase alpha chain: CFK41_09450.
  Acetate <=> Acetyl-CoA. ATP + Acetate + CoA <=> AMP + Diphosphate + Acetyl-CoA (R00235, EC 6.2.1.1). Catalysed by acetyl-CoA synthetase: acs (CFK41_03080), acs (CFK41_10590).
  L-Gulonate <=> L-Gulono-1,4-lactone. L-Gulono-1,4-lactone + H2O <=> L-Gulonate (R02933, EC 3.1.1.17). Catalysed by gluconolactonase: CFK41_14775.
  5,10-Methylenetetrahydrofolate <=> 5-Methyltetrahydrofolate. 5-Methyltetrahydrofolate + NAD+ <=> 5,10-Methylenetetrahydrofolate + NADH + H+ (R07168, EC 1.5.1.54). Catalysed by methylenetetrahydrofolate reductase (NADH): CFK41_06755, CFK41_15800.
  2-Oxo-3-hydroxy-4-phosphobutanoate <=> O-Phospho-4-hydroxy-L-threonine. O-Phospho-4-hydroxy-L-threonine + 2-Oxoglutarate <=> 2-Oxo-3-hydroxy-4-phosphobutanoate + L-Glutamate (R05085, EC 2.6.1.52). Catalysed by phosphoserine aminotransferase: CFK41_10155.
  Pyridoxine phosphate <=> Pyridoxal phosphate. Pyridoxine phosphate + Oxygen <=> Hydrogen peroxide + Pyridoxal phosphate (R00278, EC 1.4.3.5). Catalysed by pyridoxamine 5'-phosphate oxidase: pdxH (CFK41_00910), CFK41_05225.
  D-Galactonate <=> 2-Dehydro-3-deoxy-D-galactonate. D-Galactonate <=> 2-Dehydro-3-deoxy-D-galactonate + H2O (R03033, EC 4.2.1.6). Catalysed by galactonate dehydratase: CFK41_14555.
  O-Phospho-L-serine <=> N-[(2S)-2-Amino-2-carboxyethyl]-L-glutamate. O-Phospho-L-serine + L-Glutamate <=> N-[(2S)-2-Amino-2-carboxyethyl]-L-glutamate + Orthophosphate (R11705, EC 2.5.1.140). Catalysed by N-(2-amino-2-carboxyethyl)-L-glutamate synthase: CFK41_14970.
  Thiamin monophosphate <=> Thiamine. Thiamin monophosphate + H2O <=> Thiamine + Orthophosphate (R02135, EC 3.1.3.100). Catalysed by ribosome biogenesis GTPase / thiamine phosphate phosphatase: rsgA (CFK41_06880).
  UDP-N-acetyl-alpha-D-glucosamine <=> UDP-2-acetamido-2,6-dideoxy-beta-L-arabino-hexos-4-ulose. UDP-N-acetyl-alpha-D-glucosamine <=> UDP-2-acetamido-2,6-dideoxy-beta-L-arabino-hexos-4-ulose + H2O (R09697, EC 4.2.1.115). Catalysed by UDP-N-acetylglucosamine 4,6-dehydratase: pseB (CFK41_06190).
  2-trans,6-trans-Farnesal <=> Farnesoic acid. 2-trans,6-trans-Farnesal + NAD+ + H2O <=> Farnesoic acid + NADH + H+ (R08146, EC 1.2.1.3). Catalysed by aldehyde dehydrogenase (NAD+): CFK41_15905.
  Coenzyme F420-0 <=> Coenzyme F420-1. Coenzyme F420-0 + GTP + L-Glutamate <=> Coenzyme F420-1 + GDP + Orthophosphate (R09399, EC 6.3.2.31). Catalysed by coenzyme F420-0:L-glutamate ligase / coenzyme F420-1:gamma-L-glutamate ligase: CFK41_06255.
  Coenzyme F420-1 <=> Coenzyme F420. Coenzyme F420-1 + GTP + L-Glutamate <=> Coenzyme F420 + GDP + Orthophosphate (R09400, EC 6.3.2.34). Catalysed by coenzyme F420-0:L-glutamate ligase / coenzyme F420-1:gamma-L-glutamate ligase: CFK41_06255.
  L-Threonine <=> 2-Oxobutanoate. L-Threonine <=> 2-Oxobutanoate + Ammonia (R00996, EC 4.3.1.19). Catalysed by threonine dehydratase: CFK41_12315.
  (Gal)1 (GlcNAc)2 (S)1 <=> (Gal)1 (GlcNAc)1 (S)1. G13074 + H2O <=> G01391 + N-Acetyl-D-glucosamine (R07809, EC 3.2.1.52). Catalysed by hexosaminidase: CFK41_03360, CFK41_05745.
  (Gal)1 (GlcNAc)2 (S)2 <=> (Gal)1 (GlcNAc)1 (S)1. G13073 + H2O <=> G01391 + N-Acetyl-D-glucosamine 6-sulfate (R07810, EC 3.2.1.52). Catalysed by hexosaminidase: CFK41_03360, CFK41_05745.
  Ammonia <=> L-Glutamine. ATP + L-Glutamate + Ammonia <=> ADP + Orthophosphate + L-Glutamine (R00253, EC 6.3.1.2). Catalysed by glutamine synthetase: CFK41_08475, glnA (CFK41_08495).
  Very-long-chain acyl-CoA <=> Very-long-chain alpha-carboxyacyl-CoA. ATP + Very-long-chain acyl-CoA + HCO3- <=> ADP + Orthophosphate + Very-long-chain alpha-carboxyacyl-CoA (R13256, EC 6.4.1.-). Catalysed by acetyl-CoA/propionyl-CoA/long-chain acyl-CoA carboxylase, biotin carboxylase, biotin carboxyl carrier protein: CFK41_06095.
  Chorismate <=> Anthranilate. Chorismate + Ammonia <=> Anthranilate + Pyruvate + H2O (R00985, EC 4.1.3.27). Catalysed by anthranilate synthase component I: CFK41_09480.
  Chorismate <=> Anthranilate. Chorismate + L-Glutamine <=> Anthranilate + Pyruvate + L-Glutamate (R00986, EC 4.1.3.27). Catalysed by anthranilate synthase component I: CFK41_09480.
  Anthranilate <=> N-(5-Phospho-D-ribosyl)anthranilate. N-(5-Phospho-D-ribosyl)anthranilate + Diphosphate <=> Anthranilate + 5-Phospho-alpha-D-ribose 1-diphosphate (R01073, EC 2.4.2.18). Catalysed by anthranilate phosphoribosyltransferase: trpD (CFK41_09840).
  N-(5-Phospho-D-ribosyl)anthranilate <=> 1-(2-Carboxyphenylamino)-1-deoxy-D-ribulose 5-phosphate (R03509, EC 5.3.1.24). Catalysed by phosphoribosyl isomerase A: CFK41_05665.
  1-(2-Carboxyphenylamino)-1-deoxy-D-ribulose 5-phosphate <=> Indoleglycerol phosphate. 1-(2-Carboxyphenylamino)-1-deoxy-D-ribulose 5-phosphate <=> Indoleglycerol phosphate + CO2 + H2O (R03508, EC 4.1.1.48). Catalysed by indole-3-glycerol phosphate synthase: CFK41_09460.
  Indoleglycerol phosphate <=> L-Tryptophan. L-Serine + Indoleglycerol phosphate <=> L-Tryptophan + D-Glyceraldehyde 3-phosphate + H2O (R02722, EC 4.2.1.20). Catalysed by tryptophan synthase alpha chain: CFK41_09450.
  Propanoyl-CoA <=> Propenoyl-CoA. Propanoyl-CoA + Oxygen <=> Propenoyl-CoA + Hydrogen peroxide (R12356, EC 1.3.3.6). Catalysed by acyl-CoA oxidase: CFK41_04775.
  3-Oxopropanoate <=> Acetyl-CoA. 3-Oxopropanoate + CoA + NAD+ <=> Acetyl-CoA + CO2 + NADH + H+ (R00705, EC 1.2.1.18, 1.2.1.27). Catalysed by malonate-semialdehyde dehydrogenase (acetylating) / methylmalonate-semialdehyde dehydrogenase: mmsA (CFK41_16940).
  3-Oxopropanoate <=> Acetyl-CoA. 3-Oxopropanoate + CoA + NADP+ <=> Acetyl-CoA + CO2 + NADPH + H+ (R00706, EC 1.2.1.18). Catalysed by malonate-semialdehyde dehydrogenase (acetylating) / methylmalonate-semialdehyde dehydrogenase: mmsA.
  2-Hydroxycyclohexane-1-carbonyl-CoA <=> 2-Oxocyclohexane-1-carbonyl-CoA. 2-Hydroxycyclohexane-1-carbonyl-CoA + NAD+ <=> 2-Oxocyclohexane-1-carbonyl-CoA + NADH + H+ (R05582, EC 1.1.1.-). Catalysed by 2-hydroxycyclohexanecarboxyl-CoA dehydrogenase: CFK41_17215.
  Ascorbate <=> L-Ascorbate 6-phosphate. Protein N(pi)-phospho-L-histidine + Ascorbate <=> Protein histidine + L-Ascorbate 6-phosphate (R07671, EC 2.7.1.194). Catalysed by ascorbate PTS system EIIA or EIIAB component: CFK41_01945; ascorbate PTS system EIIC component: CFK41_01940.
  L-Ribulose 5-phosphate <=> D-Xylulose 5-phosphate (R05850, EC 5.1.3.4). Catalysed by L-ribulose-5-phosphate 4-epimerase: CFK41_01570.
  (GalNAc)2 (GlcA)1 (S)1 <=> DWA-2. G13043 + H2O <=> DWA-2 + N-Acetylgalactosamine (R07824, EC 3.2.1.35). Catalysed by hyaluronoglucosaminidase: CFK41_00605.
  D-Galacturonate <=> D-Tagaturonate (R01983, EC 5.3.1.12). Catalysed by glucuronate isomerase: CFK41_00430.
  (Z)-3-Ureidoacrylate peracid <=> (Z)-3-Peroxyaminoacrylate. (Z)-3-Ureidoacrylate peracid + H2O <=> (Z)-3-Peroxyaminoacrylate + Carbamate (R09947, EC 3.5.1.110). Catalysed by ureidoacrylate peracid hydrolase: CFK41_04075.
  L-Serine <=> Pyruvate. L-Serine <=> Pyruvate + Ammonia (R00220, EC 4.3.1.17, 4.3.1.19). Catalysed by L-serine dehydratase: CFK41_10620; threonine dehydratase: CFK41_12315.
  3-Aminopropanal <=> beta-Alanine. 3-Aminopropanal + NAD+ + H2O <=> beta-Alanine + NADH + H+ (R00904, EC 1.2.1.3). Catalysed by aldehyde dehydrogenase (NAD+): CFK41_15905.
  D-Glucose 1-phosphate <=> dTDP-glucose. dTTP + D-Glucose 1-phosphate <=> Diphosphate + dTDP-glucose (R02328, EC 2.7.7.24). Catalysed by glucose-1-phosphate thymidylyltransferase: CFK41_02265.
  UDP-N-acetyl-2-amino-2-deoxy-D-glucuronate <=> UDP-2-acetamido-2-deoxy-alpha-D-ribo-hex-3-uluronate. UDP-N-acetyl-2-amino-2-deoxy-D-glucuronate + NAD+ <=> UDP-2-acetamido-2-deoxy-alpha-D-ribo-hex-3-uluronate + NADH + H+ (R10140, EC 1.1.1.335). Catalysed by UDP-N-acetyl-2-amino-2-deoxyglucuronate dehydrogenase: CFK41_16260.
  1D-myo-Inositol 3-phosphate <=> myo-Inositol. 1D-myo-Inositol 3-phosphate + H2O <=> myo-Inositol + Orthophosphate (R01187, EC 3.1.3.25). Catalysed by myo-inositol-1(or 4)-monophosphatase: CFK41_10345, CFK41_15470.
  N4-Acetylaminobutanal <=> 4-Acetamidobutanoate. N4-Acetylaminobutanal + NAD+ + H2O <=> 4-Acetamidobutanoate + NADH + H+ (R05050, EC 1.2.1.3). Catalysed by aldehyde dehydrogenase (NAD+): CFK41_15905.
  1-Acyl-sn-glycerol 3-phosphate <=> Phosphatidate. Phosphatidate + CoA <=> 1-Acyl-sn-glycerol 3-phosphate + Acyl-CoA (R02241, EC 2.3.1.51). Catalysed by 1-acyl-sn-glycerol-3-phosphate acyltransferase: CFK41_02910, CFK41_03935, CFK41_07375, CFK41_09805.
  2,5-Dioxopentanoate <=> 2-Oxoglutarate. 2,5-Dioxopentanoate + NADP+ + H2O <=> 2-Oxoglutarate + NADPH + H+ (R00264, EC 1.2.1.3). Catalysed by aldehyde dehydrogenase (NAD+): CFK41_15905.
  (S)-1-Pyrroline-5-carboxylate <=> L-Proline. L-Proline + NAD+ <=> (S)-1-Pyrroline-5-carboxylate + NADH + H+ (R01248, EC 1.5.1.2). Catalysed by pyrroline-5-carboxylate reductase: proC.
  1,6-Anhydro-N-acetyl-beta-muramate <=> N-Acetylmuramic acid 6-phosphate. ATP + 1,6-Anhydro-N-acetyl-beta-muramate + H2O <=> ADP + N-Acetylmuramic acid 6-phosphate (R12755, EC 2.7.1.170). Catalysed by anhydro-N-acetylmuramic acid kinase: CFK41_03700.
  Succinate semialdehyde <=> Succinate. Succinate semialdehyde + NAD+ + H2O <=> Succinate + NADH + H+ (R00713, EC 1.2.1.16). Catalysed by succinate-semialdehyde dehydrogenase / glutarate-semialdehyde dehydrogenase: CFK41_02790, CFK41_09085.
  Succinate semialdehyde <=> Succinate. Succinate semialdehyde + NADP+ + H2O <=> Succinate + NADPH + H+ (R00714, EC 1.2.1.16, 1.2.1.79). Catalysed by succinate-semialdehyde dehydrogenase / glutarate-semialdehyde dehydrogenase: CFK41_02790, CFK41_09085.
  Pectin <=> Pectate. Pectin + n H2O <=> n Methanol + Pectate (R02362, EC 3.1.1.11). Catalysed by pectinesterase: CFK41_01755, CFK41_01760.
  Phosphatidate <=> CDP-diacylglycerol. CTP + Phosphatidate <=> Diphosphate + CDP-diacylglycerol (R01799, EC 2.7.7.41). Catalysed by phosphatidate cytidylyltransferase: CFK41_11825.
  L-Arogenate <=> L-Phenylalanine. L-Arogenate <=> L-Phenylalanine + H2O + CO2 (R00691, EC 4.2.1.51). Catalysed by prephenate dehydratase: CFK41_13490.
  UDP-glucose <=> UDP-6-sulfoquinovose. UDP-glucose + Sulfite <=> UDP-6-sulfoquinovose + H2O (R05775, EC 3.13.1.1). Catalysed by UDP-sulfoquinovose synthase: CFK41_03045.
  Nitrite <=> Ammonia. Ammonia + 3 NAD+ + 2 H2O <=> Nitrite + 3 NADH + 3 H+ (R00787, EC 1.7.1.15). Catalysed by nitrite reductase (NADH) large subunit: CFK41_16685; nitrite reductase (NADH) small subunit: nirD (CFK41_16680).
  Hexadecanoic acid <=> Palmitoyl-CoA. ATP + Hexadecanoic acid + CoA <=> AMP + Palmitoyl-CoA + Diphosphate (R01280, EC 6.2.1.3). Catalysed by long-chain-fatty-acid---CoA ligase: CFK41_09825, CFK41_13005.
  D-Ribose 5-phosphate <=> 5-Phospho-alpha-D-ribose 1-diphosphate. ATP + D-Ribose 5-phosphate <=> AMP + 5-Phospho-alpha-D-ribose 1-diphosphate (R01049, EC 2.7.6.1). Catalysed by ribose-phosphate pyrophosphokinase: CFK41_10220.
  Plastoquinol + Oxidized plastocyanin => Plastoquinone + Reduced plastocyanin. Plastoquinol + 2 Oxidized plastocyanin + 2 H+ <=> Plastoquinone + 2 Reduced plastocyanin + 4 H+ (R03817, EC 7.1.1.6). Catalysed by cytochrome b6-f complex iron-sulfur subunit: CFK41_12245.
  D-Ribose 5-phosphate + D-Glyceraldehyde 3-phosphate + L-Glutamine <=> Pyridoxal phosphate. D-Ribose 5-phosphate + D-Glyceraldehyde 3-phosphate + L-Glutamine <=> Pyridoxal phosphate + L-Glutamate + 3 H2O + Orthophosphate (R10089, EC 4.3.3.6). Catalysed by pyridoxal 5'-phosphate synthase pdxS subunit: CFK41_17245; pyridoxal 5'-phosphate synthase pdxT subunit: CFK41_17250.
  2-Oxoadipate <=> Glutaryl-CoA. 2-Oxoadipate + CoA + NAD+ <=> Glutaryl-CoA + CO2 + NADH + H+ (R01933, EC 1.2.1.-). Catalysed by dihydrolipoyl dehydrogenase: lpdA.
  Cadaverine <=> N-Hydroxycadaverine. Cadaverine + FADH2 + Oxygen <=> N-Hydroxycadaverine + FAD + H2O (R13598, EC 1.14.13.-). Catalysed by putrescine/cadaverine/1,3-diaminopropane N-hydroxylase: CFK41_07220.
  Malonyl-[acyl-carrier protein] + Hexadecanoyl-[acp] <=> 3-Oxostearoyl-[acp]. Hexadecanoyl-[acp] + Malonyl-[acyl-carrier protein] <=> 3-Oxostearoyl-[acp] + Acyl-carrier protein + CO2 (R07762, EC 2.3.1.179). Catalysed by 3-oxoacyl-[acyl-carrier-protein] synthase II: CFK41_08375.
  3-Oxostearoyl-[acp] <=> (3R)-3-Hydroxyoctadecanoyl-[acyl-carrier protein]. 3-Oxostearoyl-[acp] + NADPH + H+ <=> (3R)-3-Hydroxyoctadecanoyl-[acyl-carrier protein] + NADP+ (R07763, EC 1.1.1.100). Catalysed by 3-oxoacyl-[acyl-carrier protein] reductase: CFK41_00725, CFK41_03320, CFK41_04790, CFK41_06655, CFK41_08795, CFK41_14125, CFK41_14530, CFK41_17120.
  Octanoic acid <=> [Lipoyl-carrier protein E2]-N6-octanoyl-L-lysine. ATP + Octanoic acid + Lipoyl-carrier protein E2 <=> [Lipoyl-carrier protein E2]-N6-octanoyl-L-lysine + AMP + Diphosphate (R12429, EC 6.3.1.20). Catalysed by lipoate---protein ligase: CFK41_12065.
  CoA <=> Acyl-carrier protein. CoA + Apo-[acyl-carrier protein] <=> Adenosine 3',5'-bisphosphate + Acyl-carrier protein (R01625, EC 2.7.8.7, 2.7.8.-). Catalysed by holo-[acyl-carrier protein] synthase: CFK41_04915; 4'-phosphopantetheinyl transferase: CFK41_04005.
  Acetoacetyl-CoA <=> (S)-3-Hydroxybutanoyl-CoA. (S)-3-Hydroxybutanoyl-CoA + NADP+ <=> Acetoacetyl-CoA + NADPH + H+ (R01976, EC 1.1.1.157). Catalysed by 3-hydroxybutyryl-CoA dehydrogenase: CFK41_17115.
  Propanoyl-CoA <=> Propanoyl phosphate. Propanoyl-CoA + Orthophosphate <=> Propanoyl phosphate + CoA (R00921, EC 2.3.1.8). Catalysed by phosphate acetyltransferase: CFK41_12530.
  Propanoyl-CoA <=> Enzyme N6-(S-propyldihydrolipoyl)lysine. Propanoyl-CoA + Enzyme N6-(dihydrolipoyl)lysine <=> CoA + Enzyme N6-(S-propyldihydrolipoyl)lysine (R10998, EC 2.3.1.168). Catalysed by 2-oxoisovalerate dehydrogenase E2 component (dihydrolipoyl transacylase): CFK41_03715.
  2,5-Dichloro-4-oxohex-2-enedioate <=> 2,5-Dichloro-carboxymethylenebut-2-en-4-olide. 2,5-Dichloro-carboxymethylenebut-2-en-4-olide + H2O <=> 2,5-Dichloro-4-oxohex-2-enedioate (R06835, EC 3.1.1.45). Catalysed by carboxymethylenebutenolidase: CFK41_04215.
  Fumarate <=> L-Aspartate. L-Aspartate <=> Fumarate + Ammonia (R00490, EC 4.3.1.1). Catalysed by aspartate ammonia-lyase: CFK41_04440.
  L-Glutamate <=> L-Glutamine. L-Glutamine + H2O <=> L-Glutamate + Ammonia (R00256, EC 3.5.1.2, 6.3.5.5). Catalysed by glutaminase: glsA (CFK41_13540), CFK41_14625; carbamoyl-phosphate synthase large subunit: carB; carbamoyl-phosphate synthase small subunit: CFK41_09525; phosphoribosylformylglycinamidine synthase subunit PurQ / glutaminase: CFK41_04835.
  L-Glutamate <=> D-Glutamate (R00260, EC 5.1.1.3). Catalysed by glutamate racemase: CFK41_06620.
  2-Oxoglutarate <=> L-Glutamate. 2 L-Glutamate + NADP+ <=> L-Glutamine + 2-Oxoglutarate + NADPH + H+ (R00114, EC 1.4.1.13). Catalysed by glutamate synthase (NADPH) large chain: CFK41_09440; glutamate synthase (NADPH) small chain: gltD.
  (4R)-4-Hydroxy-2-oxoglutarate <=> L-erythro-4-Hydroxyglutamate. L-erythro-4-Hydroxyglutamate + 2-Oxoglutarate <=> (4R)-4-Hydroxy-2-oxoglutarate + L-Glutamate (R05052, EC 2.6.1.1). Catalysed by aspartate aminotransferase: CFK41_04470.
  Glyoxylate <=> Glycolate. Glycolate + Acceptor <=> Glyoxylate + Reduced acceptor (R00476, EC 1.1.99.14). Catalysed by glycolate dehydrogenase FAD-linked subunit: CFK41_13025.
  Pyridoxine <=> Pyridoxine phosphate. ATP + Pyridoxine <=> ADP + Pyridoxine phosphate (R01909, EC 2.7.1.35). Catalysed by pyridoxine kinase: CFK41_01045.
  Hydroxypyruvate <=> 2-Hydroxy-3-oxopropanoate (R01394, EC 5.3.1.22). Catalysed by hydroxypyruvate isomerase: CFK41_14260.
  Glycine <=> L-2-Amino-3-oxobutanoic acid. Acetyl-CoA + Glycine <=> CoA + L-2-Amino-3-oxobutanoic acid (R00371, EC 2.3.1.29). Catalysed by glycine C-acetyltransferase: CFK41_15780.
  L-Threonine <=> L-2-Amino-3-oxobutanoic acid. L-Threonine + NAD+ <=> L-2-Amino-3-oxobutanoic acid + NADH + H+ (R01465, EC 1.1.1.103). Catalysed by threonine 3-dehydrogenase: CFK41_15785.
  Pyruvate <=> (S)-Lactate. (S)-Lactate + 2 Ferricytochrome c <=> Pyruvate + 2 Ferrocytochrome c + 2 H+ (R00196, EC 1.1.2.3). Catalysed by L-lactate dehydrogenase (cytochrome): CFK41_10945, lldD (CFK41_17095).
  Acetate <=> Acetyl adenylate. ATP + Acetate <=> Diphosphate + Acetyl adenylate (R00316, EC 6.2.1.1). Catalysed by acetyl-CoA synthetase: acs.
  Acetyl adenylate <=> Acetyl-CoA. Acetyl adenylate + CoA <=> AMP + Acetyl-CoA (R00236, EC 6.2.1.1). Catalysed by acetyl-CoA synthetase: acs.
  Acetaldehyde <=> Acetate. Acetaldehyde + NAD+ + H2O <=> Acetate + NADH + H+ (R00710, EC 1.2.1.3). Catalysed by aldehyde dehydrogenase (NAD+): CFK41_15905.
  Acetaldehyde <=> Acetate. Acetaldehyde + NADP+ + H2O <=> Acetate + NADPH + H+ (R00711, EC 1.2.1.-). Catalysed by aldehyde dehydrogenase: CFK41_02095.
  Acetyl phosphate <=> Acetate. Acetyl phosphate + H2O <=> Acetate + Orthophosphate (R00317, EC 3.6.1.7). Catalysed by acylphosphatase: CFK41_05545.
  Pyruvate <=> Acetyl-CoA. Pyruvate + CoA + NAD+ <=> Acetyl-CoA + CO2 + NADH + H+ (R00209, EC 1.2.1.104). Catalysed by pyruvate dehydrogenase E1 component: aceE (CFK41_08395); dihydrolipoyl dehydrogenase: lpdA; pyruvate dehydrogenase E2 component (dihydrolipoyllysine-residue acetyltransferase): sucB (CFK41_08525), CFK41_15265.
  Pyruvate <=> (R)-Lactate. (R)-Lactate + Acceptor <=> Pyruvate + Reduced acceptor (R00297, EC 1.1.99.6). Catalysed by D-lactate dehydrogenase: CFK41_13545.
  Pyruvate <=> L-Cysteine. L-Cysteine + H2O <=> Hydrogen sulfide + Pyruvate + Ammonia (R00782, EC 4.4.1.1, 4.4.1.13). Catalysed by cystathionine gamma-lyase: CFK41_15600; cysteine-S-conjugate beta-lyase: CFK41_12880.
  L-Cystine <=> Thiocysteine. L-Cystine + H2O <=> Pyruvate + Ammonia + Thiocysteine (R02408, EC 4.4.1.1, 4.4.1.13). Catalysed by cystathionine gamma-lyase: CFK41_15600; cysteine-S-conjugate beta-lyase: CFK41_12880.
  L-Cysteate <=> 3-Sulfopyruvate. L-Cysteate + 2-Oxoglutarate <=> 3-Sulfopyruvate + L-Glutamate (R02433, EC 2.6.1.1). Catalysed by aspartate aminotransferase: CFK41_04470.
  D-Alanine <=> D-Alanyl-D-alanine. ATP + 2 D-Alanine <=> ADP + Orthophosphate + D-Alanyl-D-alanine (R01150, EC 6.3.2.4). Catalysed by D-alanine-D-alanine ligase: CFK41_07385.
  Pyruvate <=> Mercaptopyruvate. Mercaptopyruvate + Thioredoxin <=> Hydrogen sulfide + Pyruvate + Thioredoxin disulfide (R03105, EC 2.8.1.2). Catalysed by thiosulfate/3-mercaptopyruvate sulfurtransferase: CFK41_13660, CFK41_15485.
  Pyruvate <=> Acetate. Pyruvate + Ubiquinone + H2O <=> Acetate + Ubiquinol + CO2 (R03145, EC 1.2.5.1). Catalysed by pyruvate dehydrogenase (quinone): CFK41_15925.
  3-Sulfinylpyruvate <=> 3-Sulfino-L-alanine. 3-Sulfino-L-alanine + 2-Oxoglutarate <=> 3-Sulfinylpyruvate + L-Glutamate (R02619, EC 2.6.1.1). Catalysed by aspartate aminotransferase: CFK41_04470.
  L-Cysteine + [Enzyme]-cysteine <=> [Enzyme]-S-sulfanylcysteine. [Enzyme]-cysteine + L-Cysteine <=> [Enzyme]-S-sulfanylcysteine + L-Alanine (R07460, EC 2.8.1.7). Catalysed by cysteine desulfurase: CFK41_07150, CFK41_15350.
  Mercaptopyruvate <=> L-Cysteine. L-Cysteine + 2-Oxoglutarate <=> Mercaptopyruvate + Glutamate (R00896, EC 2.6.1.1). Catalysed by aspartate aminotransferase: CFK41_04470.
  Phosphoenolpyruvate <=> Pyruvate. Nucleoside triphosphate + Pyruvate <=> NDP + Phosphoenolpyruvate (R02320, EC 2.7.1.40). Catalysed by pyruvate kinase: pyk.
  Oxaloacetate <=> L-Aspartate. L-Aspartate + H2O + Oxygen <=> Oxaloacetate + Ammonia + Hydrogen peroxide (R00357, EC 1.4.3.16). Catalysed by L-aspartate oxidase: nadB.
  2-Oxoglutarate <=> Succinyl-CoA. 2-Oxoglutarate + CoA + NAD+ <=> Succinyl-CoA + CO2 + NADH + H+ (R08549, EC 1.2.1.105). Catalysed by dihydrolipoyl dehydrogenase: lpdA; multifunctional 2-oxoglutarate metabolism enzyme: kgd.
  D-Glutamate <=> D-Glutamine. D-Glutamine + H2O <=> D-Glutamate + Ammonia (R01579, EC 3.5.1.2). Catalysed by glutaminase: glsA, CFK41_14625; phosphoribosylformylglycinamidine synthase subunit PurQ / glutaminase: CFK41_04835.
  2-Hydroxy-6-oxoocta-2,4,7-trienoate <=> 3-Vinylcatechol. 3-Vinylcatechol + Oxygen <=> 2-Hydroxy-6-oxoocta-2,4,7-trienoate (R05404, EC 1.13.11.2). Catalysed by catechol 2,3-dioxygenase: CFK41_16215.
  (S)-3-Hydroxyisobutyrate <=> (S)-Methylmalonate semialdehyde. (S)-3-Hydroxyisobutyrate + NAD+ <=> (S)-Methylmalonate semialdehyde + NADH + H+ (R05066, EC 1.1.1.31). Catalysed by 3-hydroxyisobutyrate dehydrogenase: CFK41_13670, CFK41_17100, CFK41_17230.
  (S)-Methylmalonate semialdehyde <=> Propanoyl-CoA. (S)-Methylmalonate semialdehyde + CoA + NAD+ <=> Propanoyl-CoA + CO2 + NADH + H+ (R00935, EC 1.2.1.27). Catalysed by malonate-semialdehyde dehydrogenase (acetylating) / methylmalonate-semialdehyde dehydrogenase: mmsA.
  (S)-Methylmalonate semialdehyde <=> Methylmalonate. (S)-Methylmalonate semialdehyde + NAD+ + H2O <=> Methylmalonate + NADH + H+ (R03869, EC 1.2.1.3). Catalysed by aldehyde dehydrogenase (NAD+): CFK41_15905.
  2-Methylpropanoyl-CoA <=> [Dihydrolipoyllysine-residue (2-methylpropanoyl)transferase] S-(2-methylpropanoyl)dihydrolipoyllysine. 2-Methylpropanoyl-CoA + Enzyme N6-(dihydrolipoyl)lysine <=> CoA + [Dihydrolipoyllysine-residue (2-methylpropanoyl)transferase] S-(2-methylpropanoyl)dihydrolipoyllysine (R02662, EC 2.3.1.168). Catalysed by 2-oxoisovalerate dehydrogenase E2 component (dihydrolipoyl transacylase): CFK41_03715.
  2-Phenylacetamide <=> Phenylacetic acid. 2-Phenylacetamide + H2O <=> Phenylacetic acid + Ammonia (R02540, EC 3.5.1.4). Catalysed by amidase: CFK41_10685.
  Mandelonitrile <=> Prunasin. Prunasin + H2O <=> Mandelonitrile + D-Glucose (R02558, EC 3.2.1.21). Catalysed by beta-glucosidase: CFK41_05630, CFK41_06525, CFK41_14215, CFK41_16295, CFK41_16310.
  Prunasin <=> Amygdalin. Prunasin + D-Glucose <=> Amygdalin + H2O (R02985, EC 3.2.1.21). Catalysed by beta-glucosidase: CFK41_05630, CFK41_06525, CFK41_14215, CFK41_16295, CFK41_16310.
  Isoquercitrin <=> Rutin. Rutin + H2O <=> Isoquercitrin + beta-L-Rhamnose (R13063, EC 3.2.1.40). Catalysed by alpha-L-rhamnosidase: CFK41_00115, CFK41_01355, CFK41_13380.
  Quercetin <=> Isoquercitrin. Isoquercitrin + H2O <=> Quercetin + beta-D-Glucose (R13065, EC 3.2.1.21). Catalysed by beta-glucosidase: CFK41_05630, CFK41_06525, CFK41_14215, CFK41_16295, CFK41_16310.
  Itaconate <=> Itaconyl-CoA. ATP + Itaconate + CoA <=> ADP + Orthophosphate + Itaconyl-CoA (R02404, EC 6.2.1.5). Catalysed by succinyl-CoA synthetase alpha subunit: CFK41_12370; succinyl-CoA synthetase beta subunit: CFK41_12375.
  2-Deoxy-5-keto-D-gluconic acid 6-phosphate <=> 2-Deoxy-5-keto-D-gluconic acid. 2-Deoxy-5-keto-D-gluconic acid + ATP <=> 2-Deoxy-5-keto-D-gluconic acid 6-phosphate + ADP (R05661, EC 2.7.1.92). Catalysed by 5-dehydro-2-deoxygluconokinase: CFK41_16920.
  D-Fructose 6-phosphate <=> D-Fructose 1,6-bisphosphate. Diphosphate + D-Fructose 6-phosphate <=> Orthophosphate + D-Fructose 1,6-bisphosphate (R00764, EC 2.7.1.90). Catalysed by diphosphate-dependent phosphofructokinase: CFK41_06870.
  GTP <=> Guanosine 3'-diphosphate 5'-triphosphate. ATP + GTP <=> AMP + Guanosine 3'-diphosphate 5'-triphosphate (R00429, EC 2.7.6.5). Catalysed by GTP diphosphokinase / guanosine-3',5'-bis(diphosphate) 3'-diphosphatase: CFK41_09935; GTP pyrophosphokinase: CFK41_06750.
  Guanosine 3'-diphosphate 5'-triphosphate <=> Guanosine 3',5'-bis(diphosphate). Guanosine 3'-diphosphate 5'-triphosphate + H2O <=> Guanosine 3',5'-bis(diphosphate) + Orthophosphate (R03409, EC 3.6.1.11, 3.6.1.40). Catalysed by exopolyphosphatase / guanosine-5'-triphosphate,3'-diphosphate pyrophosphatase: CFK41_10180.
  Guanosine 3',5'-bis(diphosphate) <=> GDP. Guanosine 3',5'-bis(diphosphate) + H2O <=> GDP + Diphosphate (R00336, EC 3.1.7.2). Catalysed by GTP diphosphokinase / guanosine-3',5'-bis(diphosphate) 3'-diphosphatase: CFK41_09935.
  GDP <=> GTP. GTP + Pyruvate <=> GDP + Phosphoenolpyruvate (R00430, EC 2.7.1.40). Catalysed by pyruvate kinase: pyk.
  GTP <=> 3',5'-Cyclic GMP. GTP <=> 3',5'-Cyclic GMP + Diphosphate (R00434, EC 4.6.1.1). Catalysed by adenylate cyclase: CFK41_06125.
  Guanosine <=> Guanine. Guanosine + H2O <=> Guanine + D-Ribose (R01677, EC 3.2.2.1). Catalysed by purine nucleosidase: CFK41_04800.
  Guanine <=> GMP. GMP + Diphosphate <=> Guanine + 5-Phospho-alpha-D-ribose 1-diphosphate (R01229, EC 2.4.2.8). Catalysed by hypoxanthine phosphoribosyltransferase: hpt (CFK41_10510).
  Xanthosine <=> Xanthine. Xanthosine + H2O <=> Xanthine + D-Ribose (R02143, EC 3.2.2.1). Catalysed by purine nucleosidase: CFK41_04800.
  Xanthine <=> Xanthosine 5'-phosphate. Xanthosine 5'-phosphate + Diphosphate <=> Xanthine + 5-Phospho-alpha-D-ribose 1-diphosphate (R02142, EC 2.4.2.8). Catalysed by hypoxanthine phosphoribosyltransferase: hpt.
  Xanthosine 5'-phosphate <=> Xanthosine. Xanthosine 5'-phosphate + H2O <=> Xanthosine + Orthophosphate (R02719, EC 3.1.3.5). Catalysed by 5'-nucleotidase: CFK41_02750, CFK41_02755; 5'-nucleotidase: CFK41_09335.
  Xanthosine <=> Xanthine. Xanthosine + Orthophosphate <=> Xanthine + alpha-D-Ribose 1-phosphate (R02297, EC 2.4.2.1). Catalysed by purine-nucleoside phosphorylase: CFK41_06085; purine-nucleoside phosphorylase: deoD.
  dGTP <=> dGMP. dGTP + H2O <=> dGMP + Diphosphate (R01855, EC 3.6.1.-). Catalysed by XTP/dITP diphosphohydrolase: rdgB (CFK41_06635).
  dGTP <=> Deoxyguanosine. dGTP + H2O <=> Deoxyguanosine + Triphosphate (R01856, EC 3.1.5.1). Catalysed by dGTPase: CFK41_08295.
  Deoxyguanosine <=> dGMP. dGMP + H2O <=> Deoxyguanosine + Orthophosphate (R01968, EC 3.1.3.5). Catalysed by 5'-nucleotidase: CFK41_02750, CFK41_02755; 5'-nucleotidase: CFK41_09335.
  Deoxyguanosine <=> Guanine. Deoxyguanosine + Orthophosphate <=> Guanine + 2-Deoxy-D-ribose 1-phosphate (R01969, EC 2.4.2.1). Catalysed by purine-nucleoside phosphorylase: CFK41_06085; purine-nucleoside phosphorylase: deoD.
  Dihydrofolate <=> Folate. Dihydrofolate + NAD+ <=> Folate + NADH + H+ (R02235, EC 1.5.1.3). Catalysed by dihydrofolate reductase: CFK41_01655.
  Folate <=> Tetrahydrofolate. Tetrahydrofolate + 2 NAD+ <=> Folate + 2 NADH + 2 H+ (R00937, EC 1.5.1.3). Catalysed by dihydrofolate reductase: CFK41_01655.
  Tetrahydrofolate <=> 10-Formyltetrahydrofolate. 10-Formyltetrahydrofolate + H2O <=> Formate + Tetrahydrofolate (R00944, EC 3.5.1.10). Catalysed by formyltetrahydrofolate deformylase: purU (CFK41_09110).
  Folinic acid <=> 5,10-Methenyltetrahydrofolate. ATP + Folinic acid + H+ <=> ADP + Orthophosphate + 5,10-Methenyltetrahydrofolate (R02301, EC 6.3.3.2). Catalysed by 5-formyltetrahydrofolate cyclo-ligase: CFK41_10365.
  Tetrahydrofolate <=> 10-Formyltetrahydrofolate. L-Methionyl-tRNA + 10-Formyltetrahydrofolate <=> Tetrahydrofolate + N-Formylmethionyl-tRNA (R03940, EC 2.1.2.9). Catalysed by methionyl-tRNA formyltransferase: CFK41_08685.
  Tetrahydrofolate <=> 5,10-Methenyltetrahydrofolate. 5'-Phosphoribosylglycinamide + 5,10-Methenyltetrahydrofolate + H2O <=> 5'-Phosphoribosyl-N-formylglycinamide + Tetrahydrofolate (R04326, EC 2.1.2.2). Catalysed by phosphoribosylglycinamide formyltransferase 1: CFK41_04425.
  Folate <=> Tetrahydrofolate. Tetrahydrofolate + 2 NADP+ <=> Folate + 2 NADPH + 2 H+ (R00940, EC 1.5.1.3). Catalysed by dihydrofolate reductase: CFK41_01655.
  Dihydrofolate <=> Folate. Dihydrofolate + NADP+ <=> Folate + NADPH + H+ (R02236, EC 1.5.1.3). Catalysed by dihydrofolate reductase: CFK41_01655.
  L-Methionine <=> Methanethiol. O-Acetyl-L-homoserine + Methanethiol <=> L-Methionine + Acetate (R00651, EC 2.5.1.49). Catalysed by O-acetylhomoserine (thiol)-lyase: CFK41_03090, CFK41_03755, CFK41_07970.
  Thiosulfate <=> Sulfite. Thiosulfate + Cyanide ion <=> Sulfite + Thiocyanate (R01931, EC 2.8.1.1). Catalysed by thiosulfate/3-mercaptopyruvate sulfurtransferase: CFK41_13660, CFK41_15485.
  Adenylyl sulfate <=> P1,P4-Bis(5'-adenosyl)tetraphosphate. Adenylyl sulfate + ATP <=> Sulfate + P1,P4-Bis(5'-adenosyl)tetraphosphate (R01618, EC 2.7.7.53). Catalysed by ATP adenylyltransferase: CFK41_09985.
  Adenosine <=> Adenine. Adenosine + H2O <=> Adenine + D-Ribose (R01245, EC 3.2.2.1). Catalysed by purine nucleosidase: CFK41_04800.
  Adenosine <=> Adenine. Adenosine + Orthophosphate <=> Adenine + alpha-D-Ribose 1-phosphate (R01561, EC 2.4.2.1). Catalysed by purine-nucleoside phosphorylase: CFK41_06085; purine-nucleoside phosphorylase: deoD; purine-nucleoside/S-methyl-5'-thioadenosine phosphorylase / adenosine deaminase: CFK41_11470.
  AMP <=> Adenine. AMP + Diphosphate <=> Adenine + 5-Phospho-alpha-D-ribose 1-diphosphate (R00190, EC 2.4.2.7). Catalysed by adenine phosphoribosyltransferase: CFK41_09940.

Name of this pathway: Metabolic pathways - Brachybacterium ginsengisoli
KEGG pathway bgg01100
